One subsystem of EMBL GEMs Tamlana nanhaiensis FHC16, a genome-scale metabolic model of Tamlana nanhaiensis FHC16: 4 reactions and 4 genes.
The model file names no subsystems; reactions are grouped by the subsystem or pathway that their identifiers have in BiGG, VMH, KEGG or MetaCyc, so a group may be only a fragment of its pathway.

1. Adenylate kinase (Inorganic triphosphate), EC 2.7.4.3
   AMP + Inorganic triphosphate ⇌ ADP + Diphosphate  (cytosol)
   Genes: WP_082048590.1

2. CMP deaminase, EC 3.5.4.12
   CMP + H+ + H2O → Ammonium + UMP  (cytosol)
   Genes: WP_044627575.1

3. CTP synthase  NH3, EC 6.3.4.2
   ATP + Ammonium + UTP → ADP + CTP + 2 H+ + Phosphate  (cytosol)
   Genes: WP_044626415.1

4. 5-Methylcytosine aminohydrolase, EC 3.5.4.1
   H+ + H2O + 5-Methylcytosine ⇌ Ammonium + Thymine  (cytosol)
   Genes: WP_044627084.1

Genes: WP_082048590.1, WP_044627575.1, WP_044626415.1, WP_044627084.1

Subsystem: Nucleotide Metabolism